Cardiolipin Biosynthesis CL(a-13:0/i-16:0/a-15:0/i-24:0) (SMP0046598, PW047504)

Organism: Homo sapiens
Category: Disease

Description
Cardiolipin (CL) is an important component of the inner mitochondrial membrane where it constitutes about 20% of the total lipid composition. It is essential for the optimal function of numerous enzymes that are involved in mitochondrial energy metabolism. (Wikipedia) Cardiolipin biosynthesis occurs mainly in the mitochondria, but there also exists an alternative synthesis route for CDP-diacylglycerol that takes place in the endoplasmic reticulum. This second route may supplement this pathway. All membrane-localized enzymes are coloured dark green in the image. First, dihydroxyacetone phosphate (or glycerone phosphate) from glycolysis is used by the cytosolic enzyme glycerol-3-phosphate dehydrogenase [NAD(+)] to synthesize sn-glycerol 3-phosphate. Second, the mitochondrial outer membrane enzyme glycerol-3-phosphate acyltransferase esterifies an acyl-group to the sn-1 position of sn-glycerol 3-phosphate to form 1-acyl-sn-glycerol 3-phosphate (lysophosphatidic acid or LPA). Third, the enzyme 1-acyl-sn-glycerol-3-phosphate acyltransferase converts LPA into phosphatidic acid (PA or 1,2-diacyl-sn-glycerol 3-phosphate) by esterifying an acyl-group to the sn-2 position of the glycerol backbone. PA is then transferred to the inner mitochondrial membrane to continue cardiolipin synthesis. Fourth, magnesium-dependent phosphatidate cytidylyltransferase catalyzes the conversion of PA into CDP-diacylglycerol. Fifth, CDP-diacylglycerol--glycerol-3-phosphate 3-phosphatidyltransferase synthesizes phosphatidylglycerophosphate (PGP). Sixth, phosphatidylglycerophosphatase and protein-tyrosine phosphatase dephosphorylates PGP to form phosphatidylglycerol (PG). Last, cardiolipin synthase catalyzes the synthesis of cardiolipin by transferring a phosphatidyl group from a second CDP-diacylglycerol to PG. It requires a divalent metal cation cofactor. Newly synthesized cardiolipins undergo remodeling, a process carried out by the enzyme tafazzin. A mutated tafazzin gene disrupts this post-synthetic remodeling and causes Barth syndrome (BTHS), an X-linked human disease (PMID: 16973164). BTHS patients seem to lack acyl specificity and consequently, many potential cardiolipin species can exist (PMID: 16226238).

Proteins
Phosphatidate cytidylyltransferase 2 (CDS2, O95674); Cardiolipin synthase (CRLS1, Q9UJA2); CDP-diacylglycerol--glycerol-3-phosphate 3-phosphatidyltransferase, mitochondrial (PGS1, Q32NB8); Glycerol-3-phosphate acyltransferase 1, mitochondrial (GPAM, Q9HCL2); Glycerol-3-phosphate dehydrogenase [NAD(+)], cytoplasmic (GPD1, P21695); Phosphatidylglycerophosphatase and protein-tyrosine phosphatase 1 (PTPMT1, Q8WUK0); 1-acyl-sn-glycerol-3-phosphate acyltransferase epsilon (AGPAT5, Q9NUQ2)

Metabolites
Anteisotridecanoyl-CoA; CDP-DG(a-13:0/i-16:0); CDP-DG(a-15:0/i-24:0); CL(a-13:0/i-16:0/a-15:0/i-24:0); Coenzyme A; Cytidine monophosphate; Cytidine triphosphate; Dihydroxyacetone phosphate; Glycerol 3-phosphate; Hydrogen Ion; Isohexadecanoyl-CoA; LPA(a-13:0/0:0); NAD; NADH; PA(a-13:0/i-16:0); PG(a-13:0/i-16:0); PGP(a-13:0/i-16:0); Phosphate; Pyrophosphate; Water

Reactions and transport
1. NADH + Dihydroxyacetone phosphate + Hydrogen Ion => NAD + Glycerol 3-phosphate; enzyme: Glycerol-3-phosphate dehydrogenase [NAD(+)], cytoplasmic (GPD1)
2. Anteisotridecanoyl-CoA + Glycerol 3-phosphate => Coenzyme A + LPA(a-13:0/0:0); enzyme: Glycerol-3-phosphate acyltransferase 1, mitochondrial (GPAM)
3. Isohexadecanoyl-CoA + LPA(a-13:0/0:0) => Coenzyme A + PA(a-13:0/i-16:0); enzyme: 1-acyl-sn-glycerol-3-phosphate acyltransferase epsilon (AGPAT5)
4. Cytidine triphosphate + PA(a-13:0/i-16:0) => CDP-DG(a-13:0/i-16:0) + Pyrophosphate; enzyme: Phosphatidate cytidylyltransferase 2 (CDS2); EC 2.7.7.41
5. CDP-DG(a-13:0/i-16:0) + Glycerol 3-phosphate => Cytidine monophosphate + PGP(a-13:0/i-16:0); enzyme: CDP-diacylglycerol--glycerol-3-phosphate 3-phosphatidyltransferase, mitochondrial (PGS1); EC 2.7.8.5
6. Water + PGP(a-13:0/i-16:0) => Phosphate + PG(a-13:0/i-16:0); enzyme: Phosphatidylglycerophosphatase and protein-tyrosine phosphatase 1 (PTPMT1)
7. CDP-DG(a-15:0/i-24:0) + PG(a-13:0/i-16:0) => Cytidine monophosphate + CL(a-13:0/i-16:0/a-15:0/i-24:0); enzyme: Cardiolipin synthase (CRLS1)

Linked pathways
Glycolysis via Dihydroxyacetone phosphate

References
PMID 16678169, PMID 21173190, PMID 22409430, PMID 18238778, PMID 16460752, PMID 24549054, PMID 7772607, PMID 14702039, PMID 17974005